One subsystem of ArabidopsisCoreModel (emilpaulitz/PCM), a genome-scale metabolic model of Arabidopsis thaliana: 27 reactions and 47 genes.
The model file names no subsystems; reactions are grouped by the subsystem or pathway that their identifiers have in BiGG, VMH, KEGG or MetaCyc, so a group may be only a fragment of its pathway.

1. TP isomerase, EC 5.3.1.1
   D-Glyceraldehyde 3-phosphate <=> Dihydroxyacetone phosphate  (cytosol)
   Genes: TPI [AT3G55440] or TIM [AT2G21170]
   KEGG R01015

2. G6P isomerase, EC 5.3.1.9
   D-Fructose 6-phosphate <=> D-Glucose 6-phosphate  (cytosol)
   Genes: PGI1 [AT4G24620] or AT5G42740
   KEGG R00771

3. Phosphoglucomutase, EC 5.4.2.2
   D-Glucose 6-phosphate <=> D-Glucose 1-phosphate  (cytosol)
   Genes: PGM3 [AT1G23190] or PGM2 [AT1G70730] or PGM [AT5G51820]
   KEGG R08639

4. Enolase, EC 4.2.1.11
   H2O + Phosphoenolpyruvate <=> 2-Phosphoglycerate  (cytosol)
   Genes: ENOC [AT2G29560] or LOS2 [AT2G36530]
   KEGG R00658

5. PGA mutase, EC 5.4.2.12
   2-Phosphoglycerate <=> (R)-3-phosphoglycerate  (cytosol)
   Genes: AT3G50520 or iPGAM1 [AT1G09780] or iPGAM2 [AT3G08590]
   KEGG R01518

6. PGA kinase, EC 2.7.2.3
   Adenosine triphosphate + (R)-3-phosphoglycerate <=> Adenosine diphosphate + 3-Phospho-D-glyceroyl phosphate  (cytosol)
   Genes: PGK1 [AT3G12780] or PGK [AT1G79550]
   KEGG R01512

7. GAP dehydrogenase, EC 1.2.1.12
   Orthophosphate + D-Glyceraldehyde 3-phosphate + NAD+ <=> NADH + 3-Phospho-D-glyceroyl phosphate  (cytosol)
   Genes: GAPC1 [AT3G04120] or GAPC2 [AT1G13440]
   KEGG R01061

8. DHL dehydrogenase, EC 1.8.1.4
   Dihydrolipoamide + NAD+ => H+ + Lipoamide + NADH  (mitochondrion)
   Genes: mtLPD1 [AT1G48030] or mtLPD2 [AT3G17240]
   KEGG R07618

9. enolase, EC 4.2.1.11
   2-Phospho-D-glycerate <=> H2O + Phosphoenolpyruvate  (chloroplast)
   Genes: slr0752

10. pyruvate kinase, EC 2.7.1.40
   H+ + Adenosine diphosphate + Phosphoenolpyruvate => Adenosine triphosphate + Pyruvate  (chloroplast)
   Genes: sll0587 or sll1275

11. pyruvate dehydrogenase, EC 1.2.4.1, 1.8.1.4, 2.3.1.12
   NAD+ + Pyruvate + CoA => CO2 + NADH + Acetyl-CoA  (chloroplast)
   Genes: slr1096 or (sll1721 and slr1934) or sll1841

12. phosphoenolpyruvate synthase, EC 2.7.9.2
   H2O + Adenosine triphosphate + Pyruvate => 2 H+ + Orthophosphate + Phosphoenolpyruvate + Adenosine 5-phosphate  (chloroplast)
   Genes: slr0301

13. Glucokinase, EC 2.7.1.1
   Adenosine triphosphate + beta-D-Glucose => H+ + Adenosine diphosphate + beta-D-Glucose 6-phosphate  (chloroplast)
   Genes: sll0593

14. hexokinase (D-glucose ATP), EC 2.7.1.1
   Adenosine triphosphate + D-Glucose => H+ + Adenosine diphosphate + D-Glucose 6-phosphate  (chloroplast)
   Genes: sll0593 or slr0329

15. Glucose-6-phosphate isomerase, EC 5.3.1.9
   D-Glucose 6-phosphate <=> D-Fructose 6-phosphate  (chloroplast)
   Genes: slr1349

16. Phosphofructokinase, EC 2.7.1.11
   Adenosine triphosphate + D-Fructose 6-phosphate => H+ + Adenosine diphosphate + D-Fructose 1,6-bisphosphate  (chloroplast)
   Genes: sll0745 or sll1196

17. fructose-bisphosphate aldolase, EC 4.1.2.13
   D-Fructose 1,6-bisphosphate <=> D-Glyceraldehyde 3-phosphate + Dihydroxyacetone phosphate  (chloroplast)
   Genes: sll0018 or slr0943

18. triose-phosphate isomerase, EC 5.3.1.1
   Dihydroxyacetone phosphate <=> D-Glyceraldehyde 3-phosphate  (chloroplast)
   Genes: slr0783

19. fructose-bisphosphatase, EC 3.1.3.11
   H2O + D-Fructose 1,6-bisphosphate => Orthophosphate + D-Fructose 6-phosphate  (chloroplast)
   Genes: slr0952 or slr2094

20. phosphoglycerate mutase, EC 5.4.2.1
   2-Phospho-D-glycerate <=> (R)-3-phosphoglycerate  (chloroplast)
   Genes: slr1748 or slr1124 or slr1945 or sll0395

21. phosphoglycerate kinase, EC 2.7.2.3
   Adenosine triphosphate + (R)-3-phosphoglycerate <=> Adenosine diphosphate + 3-Phospho-D-glyceroyl phosphate  (chloroplast)
   Genes: slr0394

22. Diphosphoglyceromutase, EC 5.4.2.4
   3-Phospho-D-glyceroyl phosphate <=> H+ + 2,3-Disphospho-D-glycerate  (chloroplast)
   Genes: slr1945

23. 1,4-alpha-glucan branching enzyme (glycogen -> bglycogen), EC 2.4.1.18
   Glycogen => Glycogen molecules  (chloroplast)
   Genes: sll0158

24. glycogen phosphorylase, EC 2.4.1.1
   Orthophosphate + Glycogen molecules => D-Glucose 1-phosphate  (chloroplast)
   Genes: sll1356 or slr1367

25. glucose-1-phosphate adenylyltransferase, EC 2.7.7.27
   H+ + Adenosine triphosphate + D-Glucose 1-phosphate => Diphosphate + ADP-glucose  (chloroplast)
   Genes: slr1176

26. glycogen synthase (ADPGlc), EC 2.4.1.21
   ADP-glucose => H+ + Adenosine diphosphate + Glycogen  (chloroplast)
   Genes: sll0945 or sll1393

27. glycogen phosphorylase, EC 2.4.1.1
   Orthophosphate + Glycogen => D-Glucose 1-phosphate  (chloroplast)
   Genes: sll1356 or slr1367

Subsystem: Glycolysis / Gluconeogenesis